EMBL GEMs Colwellia psychrerythraea GAB14E: Aromatic Compounds Degradation, B Ketoadipate pathway
Organism: Colwellia psychrerythraea GAB14E
4 reactions and 2 genes.
The model file names no subsystems; reactions are grouped by the subsystem or pathway that their identifiers have in BiGG, VMH, KEGG or MetaCyc, so a group may be only a fragment of its pathway.

1. Protocatechuate 3 4 dioxygenase, EC 1.13.11.3
   O2 + 3,4-Dihydroxybenzoate → 2 H+ + Cis,cis-Butadiene-1,2,4-tricarboxylate  (cytosol)

2. MUCCY kt, EC 5.5.1.2
   H+ + Cis,cis-Butadiene-1,2,4-tricarboxylate → 4-Carboxymuconolactone  (cytosol)

3. 4CMLCL kt, EC 4.1.1.44
   H+ + 4-Carboxymuconolactone → CO2 + 5-Oxo-4,5-dihydrofuran-2-acetate  (cytosol)
   Genes: WP_052093674.1

4. 3-oxoadipate enol-lactone hydrolase, EC 3.1.1.24
   H2O + 5-Oxo-4,5-dihydrofuran-2-acetate → H+ + 3-Oxoadipate  (cytosol)
   Genes: WP_052093566.1

Genes: WP_052093674.1, WP_052093566.1